One subsystem of output_orthofinder_from_creinhardtii (svooss/iSO1949_N_oceanica-GEM), a genome-scale metabolic model of Chlamydomonas reinhardtii: 49 reactions and 57 genes.

- 5-Formyltetrahydrofolate [cytosol] + H+ [cytosol] ⇌ 5-Formyltetrahydrofolate [mitochondria] + H+ [mitochondria]. 5-Formyltetrahydrofolate uptake carrier, mitochondria, encoded by Cre01.g007737.t1.1.
- Acetyl-CoA [cytosol] + CoA [mitochondria] ⇌ Acetyl-CoA [mitochondria] + CoA [cytosol]. Acetyl-CoA:CoA antiporter, mitochondrial, encoded by Cre07.g339554.t1.2.
- Adenosine [cytosol] ⇌ Adenosine [mitochondria]. Equilibrative nucleoside transporter, mitochondrial, encoded by Cre16.g690319.t1.1.
- L-Alanine [cytosol] + H+ [cytosol] ⇌ L-Alanine [mitochondria] + H+ [mitochondria]. Amino acid transporter (ala-L), mitochondrial, encoded by Cre01.g041050.t1.1 or Cre01.g041050.t2.1 or Cre07.g329050.t1.2.
- Allantoin [cytosol] + H+ [cytosol] ⇌ Allantoin [mitochondria] + 2 H+ [mitochondria]. Allantoin permease, mitochondrial, encoded by Cre09.g389356.t1.1.
- S-Adenosyl-L-homocysteine [cytosol] + S-Adenosyl-L-methionine [mitochondria] ⇌ S-Adenosyl-L-homocysteine [mitochondria] + S-Adenosyl-L-methionine [cytosol]. S-Adenosyl-L-methionine reversible transport, mitochondrial, encoded by Cre06.g286250.t1.2.
- L-Asparagine [cytosol] + H+ [cytosol] ⇌ L-Asparagine [mitochondria] + 2 H+ [mitochondria]. Asparagine/H+ symporter, mitochondrial, encoded by Cre13.g572200.t1.2.
- dADP [cytosol] + dATP [mitochondria] ⇌ dADP [mitochondria] + dATP [cytosol]. Deoxynucleotide carrier (datp), mitochondrial, encoded by Cre03.g200543.t1.1.
- dCDP [cytosol] + dCTP [mitochondria] ⇌ dCDP [mitochondria] + dCTP [cytosol]. Deoxynucleotide carrier (dctp), mitochondrial, encoded by Cre03.g200543.t1.1.
- dGDP [cytosol] + dGTP [mitochondria] ⇌ dGDP [mitochondria] + dGTP [cytosol] + H+ [mitochondria]. Deoxynucleotide carrier (dgtp), mitochondrial, encoded by Cre03.g200543.t1.1.
- dTDP [cytosol] + dTTP [mitochondria] ⇌ dTDP [mitochondria] + dTTP [cytosol]. Deoxynucleotide carrier (dttp), mitochondrial, encoded by Cre03.g200543.t1.1.
- Glycine [cytosol] + H+ [cytosol] ⇌ Glycine [mitochondria] + H+ [mitochondria]. Amino acid transporter (gly), mitochondrial, encoded by Cre01.g041050.t1.1 or Cre01.g041050.t2.1 or Cre07.g329050.t1.2.
- H2O [cytosol] ⇌ H2O [mitochondria]. H2O transport, mitochondrial, encoded by Cre12.g549300.t1.2 or Cre17.g711250.t1.2.
- L-Isoleucine [cytosol] + H+ [cytosol] ⇌ L-Isoleucine [mitochondria] + H+ [mitochondria]. Vacuolar amino acid transporter (ile-L), mitochondrial, encoded by Cre13.g572200.t1.2.
- L-Leucine [cytosol] + H+ [cytosol] ⇌ L-Leucine [mitochondria] + H+ [mitochondria]. Vacuolar amino acid transporter (leu-L), mitochondrial, encoded by Cre13.g572200.t1.2.
- 5,10-Methenyltetrahydrofolate [cytosol] + H+ [cytosol] ⇌ 5,10-Methenyltetrahydrofolate [mitochondria] + H+ [mitochondria]. 5,10-Methenyltetrahydrofolate uptake carrier, mitochondria, encoded by Cre01.g007737.t1.1.
- 5,10-Methylenetetrahydrofolate [cytosol] + H+ [cytosol] ⇌ 5,10-Methylenetetrahydrofolate [mitochondria] + H+ [mitochondria]. 5,10-Methylenetetrahydrofolate uptake carrier, mitochondria, encoded by Cre01.g007737.t1.1.
- H+ [mitochondria] + Sodium [cytosol] ⇌ H+ [cytosol] + Sodium [mitochondria]. Na+/H+ antiporter, mitochondrial, encoded by Cre16.g671250.t1.2 or Cre09.g395288.t1.1.
- Ammonium [cytosol] + H+ [cytosol] ⇌ Ammonium [mitochondria] + H+ [mitochondria]. ammonia transport, mitochondria, encoded by Cre13.g569850.t1.2 or Cre02.g111050.t1.1 or Cre03.g159254.t1.2 or Cre03.g159254.t2.1 or Cre07.g355650.t1.1 or Cre09.g400750.t1.2 or Cre14.g629920.t1.1 or Cre06.g293051.t1.1 or Cre12.g531000.t1.2 or Cre12.g531000.t2.1.
- Oxaloacetate [cytosol] + Isocitrate [mitochondria] ⇌ Oxaloacetate [mitochondria] + Isocitrate [cytosol]. Dicarboxylate/tricarboxylate carrier (oaa:icit), mitochondrial, encoded by Cre16.g672650.t1.2.
- 2-Oxoglutarate [cytosol] + Isocitrate [mitochondria] ⇌ 2-Oxoglutarate [mitochondria] + Isocitrate [cytosol]. Dicarboxylate/tricarboxylate carrier (akg:icit), mitochondrial, encoded by Cre16.g672650.t1.2.
- 2-Oxoglutarate [cytosol] + Citrate [mitochondria] ⇌ 2-Oxoglutarate [mitochondria] + Citrate [cytosol]. Dicarboxylate/tricarboxylate carrier (akg:cit), mitochondrial, encoded by Cre16.g672650.t1.2.
- L-Malate [cytosol] + 2-Oxoglutarate [mitochondria] ⇌ L-Malate [mitochondria] + 2-Oxoglutarate [cytosol]. Dicarboxylate/tricarboxylate carrier (mal:akg), mitochondrial, encoded by Cre16.g672650.t1.2.
- Oxaloacetate [cytosol] + 2-Oxoglutarate [mitochondria] ⇌ Oxaloacetate [mitochondria] + 2-Oxoglutarate [cytosol]. Dicarboxylate/tricarboxylate carrier (oaa:akg), mitochondrial, encoded by Cre16.g672650.t1.2.
- L-Malate [mitochondria] + Oxaloacetate [cytosol] ⇌ L-Malate [cytosol] + Oxaloacetate [mitochondria]. Dicarboxylate/tricarboxylate carrier (mal:oaa), mitochondrial, encoded by Cre16.g672650.t1.2.
- L-Malate [cytosol] + Citrate [mitochondria] ⇌ L-Malate [mitochondria] + Citrate [cytosol]. Dicarboxylate/tricarboxylate carrier (mal:cit), mitochondrial, encoded by Cre16.g672650.t1.2.
- Citrate [cytosol] + Isocitrate [mitochondria] ⇌ Citrate [mitochondria] + Isocitrate [cytosol]. Dicarboxylate/tricarboxylate carrier (cit:icit), mitochondrial, encoded by Cre16.g672650.t1.2.
- Oxaloacetate [cytosol] + Citrate [mitochondria] ⇌ Oxaloacetate [mitochondria] + Citrate [cytosol]. Dicarboxylate/tricarboxylate carrier (oaa:cit), mitochondrial, encoded by Cre16.g672650.t1.2.
- L-Malate [cytosol] + Isocitrate [mitochondria] ⇌ L-Malate [mitochondria] + Isocitrate [cytosol]. Dicarboxylate/tricarboxylate carrier (mal:icit), mitochondrial, encoded by Cre16.g672650.t1.2.
- L-Ornithine [cytosol] + L-Arginine [mitochondria] ⇌ L-Ornithine [mitochondria] + L-Arginine [cytosol]. mitochondrial basic amino acid transporter, orn for arg-L, encoded by Cre17.g747797.t1.1 or Cre17.g747797.t2.1.
- Phosphate [cytosol] ⇌ Phosphate [mitochondria]. Phosphate carrier, mitochondrial, encoded by Cre03.g172300.t1.2.
- Phosphate [cytosol] + Sodium [cytosol] ⇌ Phosphate [mitochondria] + Sodium [mitochondria]. Pi:Na+ symporter, mitochondrial, encoded by Cre16.g676757.t1.1 or Cre16.g676757.t2.1 or Cre12.g489400.t1.2 or Cre12.g491600.t1.1 or Cre02.g144650.t1.2 or Cre02.g144750.t1.1 or Cre07.g325740.t1.1 or Cre07.g325741.t1.1 or Cre02.g144700.t1.2.
- H+ [cytosol] + Phosphate [cytosol] ⇌ H+ [mitochondria] + Phosphate [mitochondria]. phosphate transport, mitochondrial, encoded by Cre16.g686750.t1.2 or Cre16.g686850.t1.2 or Cre02.g075050.t1.2.
- L-Proline [cytosol] + Sodium [cytosol] ⇌ L-Proline [mitochondria] + Sodium [mitochondria]. Proline/Na+ symporter, mitochondrial, encoded by Cre02.g112000.t1.1 or Cre06.g273200.t1.1.
- L-Proline [cytosol] + H+ [cytosol] ⇌ L-Proline [mitochondria] + H+ [mitochondria]. Proline/H+ symporter, mitochondrial, encoded by Cre02.g112000.t1.1 or Cre06.g273200.t1.1.
- L-Serine [cytosol] + H+ [cytosol] ⇌ L-Serine [mitochondria] + H+ [mitochondria]. Amino acid transporter (ser-L), mitochondrial, encoded by Cre01.g041050.t1.1 or Cre01.g041050.t2.1 or Cre07.g329050.t1.2.
- Fumarate [mitochondria] + Succinate [cytosol] ⇌ Fumarate [cytosol] + Succinate [mitochondria]. Succinate/fumarate antiporter, mitochondrial, encoded by Cre06.g260200.t1.2.
- 5,6,7,8-Tetrahydrofolate [cytosol] + H+ [cytosol] ⇌ 5,6,7,8-Tetrahydrofolate [mitochondria] + H+ [mitochondria]. Tetrahydrofolate uptake carrier, mitochondria, encoded by Cre01.g007737.t1.1.
- L-Threonine [cytosol] + H+ [cytosol] ⇌ L-Threonine [mitochondria] + H+ [mitochondria]. Amino acid transporter (thr-L), mitochondrial, encoded by Cre01.g041050.t1.1 or Cre01.g041050.t2.1 or Cre07.g329050.t1.2.
- L-Tyrosine [cytosol] + H+ [cytosol] ⇌ L-Tyrosine [mitochondria] + H+ [mitochondria]. Tyrosine permease, mitochondrial, encoded by Cre13.g572200.t1.2.
- Urea [cytosol] + Sodium [cytosol] ⇌ Urea [mitochondria] + Sodium [mitochondria]. Urea active transporter, mitochondrial, encoded by Cre17.g703800.t1.1 or Cre08.g360200.t1.2 or Cre08.g360250.t1.2.
- L-Valine [cytosol] + H+ [cytosol] ⇌ L-Valine [mitochondria] + H+ [mitochondria]. Amino acid transporter (val-L), mitochondrial, encoded by Cre01.g041050.t1.1 or Cre01.g041050.t2.1 or Cre07.g329050.t1.2.
- 3'-Phosphoadenylyl sulfate [mitochondria] + Adenosine 3',5'-bisphosphate [cytosol] ⇌ 3'-Phosphoadenylyl sulfate [cytosol] + Adenosine 3',5'-bisphosphate [mitochondria]. PAPS:PAP antiporter, mitochondria, encoded by Cre06.g260100.t1.2.
- ADP [mitochondria] + ATP [cytosol] + 3 H+ [mitochondria] → ADP [cytosol] + ATP [mitochondria] + 3 H+ [cytosol]. ADP/ATP transporter, mitochondrial, encoded by Cre06.g307300.t1.1 or Cre09.g386650.t1.2 or Cre09.g386650.t2.1 or Cre09.g394800.t1.1.
- L-Glutamine [cytosol] + H+ [cytosol] → L-Glutamine [mitochondria] + H+ [mitochondria]. Vacuolar amino acid transporter (gln-L), mitochondrial, encoded by Cre13.g572200.t1.2.
- 4-Aminobutanoate [cytosol] + L-Glutamate [mitochondria] → 4-Aminobutanoate [mitochondria] + L-Glutamate [cytosol]. Glutamate:gamma-aminobutyrate antiporter, mitochondrial irreversible, encoded by Cre06.g292350.t1.2.
- Sodium [mitochondria] + ATP [mitochondria] + H2O [mitochondria] → Sodium [cytosol] + ADP [mitochondria] + Phosphate [mitochondria] + H+ [mitochondria]. Na+-translocating F-type ATPase, mitochondrial (EC 3.6.3.15, 3.6.3.7), encoded by Cre17.g698000.t1.2 and (Cre10.g419050.t1.1 or Cre10.g419050.t2.1 or Cre02.g116750.t1.1 or Cre02.g116750.t2.1).
- Putrescine [cytosol] + H+ [cytosol] → Putrescine [mitochondria] + H+ [mitochondria]. putrecine:proton symporter (irreversible), mitochondria, encoded by Cre06.g292350.t1.2.
- Spermidine [cytosol] + H+ [cytosol] → Spermidine [mitochondria] + H+ [mitochondria]. spermidine:proton symporter (irreversible), mitochondria, encoded by Cre06.g292350.t1.2.

Genes: Cre01.g007737.t1.1, Cre07.g339554.t1.2, Cre16.g690319.t1.1, Cre16.g672650.t1.2, Cre01.g041050.t1.1, Cre01.g041050.t2.1, Cre07.g329050.t1.2, Cre09.g389356.t1.1, Cre06.g286250.t1.2, Cre13.g572200.t1.2, Cre03.g200543.t1.1, Cre12.g549300.t1.2, Cre17.g711250.t1.2, Cre16.g671250.t1.2, Cre09.g395288.t1.1, Cre13.g569850.t1.2, Cre02.g111050.t1.1, Cre03.g159254.t1.2, Cre03.g159254.t2.1, Cre07.g355650.t1.1, Cre09.g400750.t1.2, Cre14.g629920.t1.1, Cre06.g293051.t1.1, Cre12.g531000.t1.2, Cre12.g531000.t2.1, Cre17.g747797.t1.1, Cre17.g747797.t2.1, Cre03.g172300.t1.2, Cre16.g676757.t1.1, Cre16.g676757.t2.1, Cre12.g489400.t1.2, Cre12.g491600.t1.1, Cre02.g144650.t1.2, Cre02.g144750.t1.1, Cre07.g325740.t1.1, Cre07.g325741.t1.1, Cre02.g144700.t1.2, Cre16.g686750.t1.2, Cre16.g686850.t1.2, Cre02.g075050.t1.2, Cre02.g112000.t1.1, Cre06.g273200.t1.1, Cre06.g260200.t1.2, Cre17.g703800.t1.1, Cre08.g360200.t1.2, Cre08.g360250.t1.2, Cre06.g260100.t1.2, Cre06.g307300.t1.1, Cre09.g386650.t1.2, Cre09.g386650.t2.1, Cre09.g394800.t1.1, Cre06.g292350.t1.2, Cre17.g698000.t1.2, Cre10.g419050.t1.1, Cre10.g419050.t2.1, Cre02.g116750.t1.1, Cre02.g116750.t2.1

Subsystem: Transport, mitochondria